Generated by homology with MetaCyc database (JunGeng/Microbiota-D3): genome-scale metabolic model of Bacteroides xylanisolvens
File Bacteroides_xylanisolvens_Metacyc.xml in the GitHub repository JunGeng/Microbiota-D3.
This file was generated using the exportModel function in RAVEN Toolbox 2.0 and OutputSBML in libSBML

The model has 811 reactions, 1102 metabolites and 806 genes. Metabolites by compartment: system 1102.

Subsystems (reactions, genes):
- Reactions with no subsystem: 254, 287
- tRNA charging: 17, 17
- heterolactic fermentation: 12, 16
- glycolysis III (from glucose): 11, 19
- Bifidobacterium shunt: 11, 15
- L-histidine biosynthesis: 10, 8
- glycolysis I (from glucose 6-phosphate): 10, 15
- gluconeogenesis I: 10, 12
- mixed acid fermentation: 10, 10
- folate transformations II: 9, 10
- flavin biosynthesis I (bacteria and plants): 9, 6
- gluconeogenesis III: 9, 14
- glycolysis II (from fructose 6-phosphate): 9, 14
- glycolysis IV (plant cytosol): 9, 13
- gluconeogenesis II (Methanobacterium thermoautotrophicum): 9, 14
- purine nucleobases degradation II (anaerobic): 8, 8
- formaldehyde assimilation III (dihydroxyacetone cycle): 8, 8
- methylaspartate cycle: 8, 12
- methylerythritol phosphate pathway II: 7, 7
- N10-formyl-tetrahydrofolate biosynthesis: 7, 9
- folate transformations I: 7, 9
- flavin biosynthesis III (fungi): 7, 5
- Entner-Doudoroff pathway I: 7, 8
- partial TCA cycle (obligate autotrophs): 7, 10
- superpathway of glucose and xylose degradation: 7, 8
- anaerobic energy metabolism (invertebrates, mitochondrial): 7, 12
- incomplete reductive TCA cycle: 7, 14
- reductive TCA cycle I: 7, 11
- reductive TCA cycle II: 7, 11
- Calvin-Benson-Bassham cycle: 7, 7
- Rubisco shunt: 7, 7
- L-isoleucine biosynthesis II: 6, 5
- methylerythritol phosphate pathway I: 6, 6
- L-tryptophan biosynthesis: 6, 8
- formaldehyde assimilation I (serine pathway): 6, 7
- UDP-N-acetylmuramoyl-pentapeptide biosynthesis I (meso-diaminopimelate containing): 6, 6
- UDP-N-acetylmuramoyl-pentapeptide biosynthesis II (lysine-containing): 6, 6
- glycerol degradation to butanol: 6, 7
- TCA cycle V (2-oxoglutarate:ferredoxin oxidoreductase): 6, 10
- pyruvate fermentation to propanoate I: 6, 7
- formaldehyde assimilation II (assimilatory RuMP Cycle): 6, 8
- glycolysis V (Pyrococcus): 6, 8
- pyridoxal 5'-phosphate biosynthesis I: 6, 7
- L-lysine biosynthesis I: 6, 7
- L-lysine biosynthesis VI: 6, 7
- xyloglucan degradation II (exoglucanase): 6, 7
- D-galacturonate degradation I: 5, 5
- Entner-Doudoroff pathway III (semi-phosphorylative): 5, 6
- inosine-5'-phosphate biosynthesis II: 5, 5
- ppGpp biosynthesis: 5, 4
- 1,3-propanediol biosynthesis (engineered): 5, 11
- anhydromuropeptides recycling I: 5, 8
- 3-hydroxypropanoate/4-hydroxybutanate cycle: 5, 8
- C4 photosynthetic carbon assimilation cycle, PEPCK type: 5, 5
- TCA cycle I (prokaryotic): 5, 6
- TCA cycle II (plants and fungi): 5, 6
- TCA cycle III (animals): 5, 6
- TCA cycle IV (2-oxoglutarate decarboxylase): 5, 5
- TCA cycle VIII (helicobacter): 5, 8
- flavin biosynthesis II (archaea): 5, 5
- pyrimidine deoxyribonucleotides de novo biosynthesis I: 5, 5
- superpathway of pyrimidine deoxyribonucleotides de novo biosynthesis (E. coli): 5, 5
- superpathway of fermentation (Chlamydomonas reinhardtii): 5, 5
- L-lysine biosynthesis II: 5, 6
- L-lysine biosynthesis III: 5, 6
- anaerobic energy metabolism (invertebrates, cytosol): 5, 5
- 1-butanol autotrophic biosynthesis (engineered): 5, 7
- 4-deoxy-L-threo-hex-4-enopyranuronate degradation: 4, 5
- D-fructuronate degradation: 4, 5
- CMP-8-amino-3,8-dideoxy-D-manno-octulosonate biosynthesis: 4, 4
- inosine-5'-phosphate biosynthesis I: 4, 4
- guanosine ribonucleotides de novo biosynthesis: 4, 6
- L-histidine degradation III: 4, 5
- toxoflavin biosynthesis: 4, 3
- 5-aminoimidazole ribonucleotide biosynthesis I: 4, 4
- 5-aminoimidazole ribonucleotide biosynthesis II: 4, 4
- superpathway of 5-aminoimidazole ribonucleotide biosynthesis: 4, 4
- UDP-N-acetyl-D-galactosamine biosynthesis II: 4, 9
- Entner-Doudoroff pathway II (non-phosphorylative): 4, 4
- L-rhamnose degradation I: 4, 6
- sucrose biosynthesis I (from photosynthesis): 4, 5
- 3-hydroxypropanoate cycle: 4, 7
- C4 photosynthetic carbon assimilation cycle, NAD-ME type: 4, 4
- D-galactose degradation I (Leloir pathway): 4, 6
- D-galactose degradation V (Leloir pathway): 4, 6
- L-arginine biosynthesis IV (archaebacteria): 4, 6
- pyrimidine deoxyribonucleotides de novo biosynthesis III: 4, 4
- dTDP-3-acetamido-alpha-D-fucose biosynthesis: 4, 3
- dTDP-L-rhamnose biosynthesis: 4, 4
- UDP-N-acetyl-beta-L-fucosamine biosynthesis: 4, 3
- ethylene biosynthesis V (engineered): 4, 5
- chorismate biosynthesis from 3-dehydroquinate: 4, 4
- UMP biosynthesis III: 4, 7
- spermidine biosynthesis II: 4, 5
- fosfomycin biosynthesis: 4, 3
- photosynthetic 3-hydroxybutanoate biosynthesis (engineered): 4, 6
- lipid IVA biosynthesis: 4, 5
- pentose phosphate pathway (non-oxidative branch): 4, 3
- type IV lipoteichoic acid biosynthesis (S. pneumoniae): 4, 7
- GDP-mannose biosynthesis: 4, 4
- L-lysine biosynthesis V: 4, 5
- UDP-N-acetylmuramoyl-pentapeptide biosynthesis III (meso-diaminopimelate containing): 4, 4
- UDP-N-acetyl-D-glucosamine biosynthesis II: 3, 6
- NAD de novo biosynthesis I (from aspartate): 3, 3
- nicotine biosynthesis: 3, 3
- superpathway of nicotine biosynthesis: 3, 3
- L-isoleucine biosynthesis IV: 3, 3
- 3,6-anhydro-alpha-L-galactopyranose degradation: 3, 3
- CMP-3-deoxy-D-manno-octulosonate biosynthesis: 3, 3
- 2-carboxy-1,4-naphthoquinol biosynthesis: 3, 3
- purine ribonucleosides degradation: 3, 1
- inosine-5'-phosphate biosynthesis III: 3, 4
- inosine 5'-phosphate degradation: 3, 3
- L-histidine degradation I: 3, 3
- L-histidine degradation II: 3, 3
- L-histidine degradation VI: 3, 3
- prodigiosin biosynthesis: 3, 1
- L-homoserine biosynthesis: 3, 3
- L-methionine biosynthesis IV (archaea): 3, 5
- tetrahydrofolate biosynthesis: 3, 3
- all-trans-farnesol biosynthesis: 3, 2
- stellatic acid biosynthesis: 3, 1
- purine deoxyribonucleosides salvage: 3, 3
- muropeptide degradation: 3, 5
- CDP-diacylglycerol biosynthesis II: 3, 4
- CDP-diacylglycerol biosynthesis III: 3, 4
- L-citrulline biosynthesis: 3, 4
- L-proline biosynthesis I: 3, 3
- L-proline biosynthesis III: 3, 3
- chitin derivatives degradation: 3, 8
- sucrose biosynthesis II: 3, 6
- formaldehyde oxidation I: 3, 3
- pentose phosphate pathway (oxidative branch) I: 3, 3
- nucleoside and nucleotide degradation (archaea): 3, 3
- beta-1,4-D-mannosyl-N-acetyl-D-glucosamine degradation: 3, 3
- stachyose degradation: 3, 4
- TCA cycle VII (acetate-producers): 3, 3
- superpathway of glyoxylate cycle and fatty acid degradation: 3, 3
- L-isoleucine biosynthesis I (from threonine): 3, 3
- L-serine biosynthesis I: 3, 3
- formaldehyde oxidation VII (THF pathway): 3, 3
- purine nucleobases degradation I (anaerobic): 3, 4
- formate assimilation into 5,10-methylenetetrahydrofolate: 3, 3
- reductive acetyl coenzyme A pathway I (homoacetogenic bacteria): 3, 3
- GDP-D-glycero-alpha-D-manno-heptose biosynthesis: 3, 5
- thiazole biosynthesis I (facultative anaerobic bacteria): 3, 4
- pyrimidine deoxyribonucleotides de novo biosynthesis II: 3, 5
- pyrimidine deoxyribonucleosides salvage: 3, 2
- pyrimidine deoxyribonucleotide phosphorylation: 3, 3
- pyrimidine deoxyribonucleotides biosynthesis from CTP: 3, 3
- pyrimidine deoxyribonucleotides de novo biosynthesis IV: 3, 3
- dTDP-4-O-demethyl-beta-L-noviose biosynthesis: 3, 3
- dTDP-D-ravidosamine and dTDP-4-acetyl-D-ravidosamine biosynthesis: 3, 3
- dTDP-L-daunosamine biosynthesis: 3, 3
- UTP and CTP de novo biosynthesis: 3, 4
- glyoxylate cycle: 3, 3
- bacilysin biosynthesis: 3, 3
- pyruvate fermentation to butanoate: 3, 3
- UMP biosynthesis I: 3, 5
- UMP biosynthesis II: 3, 5
- L-arginine biosynthesis I (via L-ornithine): 3, 5
- L-arginine biosynthesis II (acetyl cycle): 3, 5
- L-arginine biosynthesis III (via N-acetyl-L-citrulline): 3, 5
- L-arginine degradation IV (arginine decarboxylase/agmatine deiminase pathway): 3, 3
- putrescine biosynthesis II: 3, 3
- adenosine ribonucleotides de novo biosynthesis: 3, 3
- pyruvate fermentation to acetate II: 3, 4
- pyruvate fermentation to acetate IV: 3, 3
- 2-oxoisovalerate decarboxylation to isobutanoyl-CoA: 3, 4
- (5Z)-dodecenoate biosynthesis II: 3, 2
- nicotine degradation II (pyrrolidine pathway): 3, 1
- beta-(1,4)-mannan degradation: 3, 3
- dehydrophos biosynthesis: 3, 3
- phosalacine biosynthesis: 3, 3
- phosphinothricin tripeptide biosynthesis: 3, 3
- 3-methylbutanol biosynthesis (engineered): 3, 2
- L-leucine biosynthesis: 3, 2
- coenzyme A biosynthesis I (prokaryotic): 3, 2
- octanoyl-[acyl-carrier protein] biosynthesis (mitochondria, yeast): 3, 3
- protein N-glycosylation processing phase (plants and animals): 3, 3
- ajugose biosynthesis II (galactinol-independent): 3, 1
- 8-amino-7-oxononanoate biosynthesis I: 3, 2
- pentose phosphate pathway (partial): 3, 2
- L-ascorbate biosynthesis I (L-galactose pathway): 3, 3
- teichuronic acid biosynthesis (B. subtilis 168): 3, 7
- propanoyl CoA degradation I: 3, 6
- peptidoglycan maturation (meso-diaminopimelate containing): 3, 1
- UDP-N-acetyl-D-galactosamine biosynthesis III: 2, 2
- UDP-N-acetyl-D-glucosamine biosynthesis I: 2, 2
- pyruvate fermentation to butanol I: 2, 2
- Kdo transfer to lipid IVA I: 2, 1
- adenine and adenosine salvage III: 2, 2
- adenosine nucleotides degradation II: 2, 2
- adenosine nucleotides degradation I: 2, 2
- adenine salvage: 2, 2
- L-homocysteine biosynthesis: 2, 3
- L-methionine biosynthesis I: 2, 3
- heme b biosynthesis II (anaerobic): 2, 2
- guanine and guanosine salvage: 2, 2
- preQ0 biosynthesis: 2, 2
- bisabolene biosynthesis (engineered): 2, 1
- trans, trans-farnesyl diphosphate biosynthesis: 2, 1
- L-tryptophan degradation II (via pyruvate): 2, 2
- folate polyglutamylation: 2, 2
- glycine betaine degradation I: 2, 2
- photorespiration: 2, 3
- CDP-diacylglycerol biosynthesis I: 2, 3
- glucosylglycerol biosynthesis: 2, 2
- L-Ndelta-acetylornithine biosynthesis: 2, 2
- L-ornithine biosynthesis II: 2, 2
- N-acetylglucosamine degradation I: 2, 6
- phytate degradation I: 2, 1
- GDP-glucose biosynthesis: 2, 5
- glucose and glucose-1-phosphate degradation: 2, 5
- glycogen degradation I: 2, 5
- sucrose degradation III (sucrose invertase): 2, 5
- trehalose degradation V: 2, 5
- NAD/NADP-NADH/NADPH cytosolic interconversion (yeast): 2, 2
- superpathway of glycolysis and the Entner-Doudoroff pathway: 2, 2
- anhydromuropeptides recycling II: 2, 3
- tetrahydrofolate salvage from 5,10-methenyltetrahydrofolate: 2, 3
- C4 photosynthetic carbon assimilation cycle, NADP-ME type: 2, 2
- mycolyl-arabinogalactan-peptidoglycan complex biosynthesis: 2, 3
- superpathway of UDP-glucose-derived O-antigen building blocks biosynthesis: 2, 3
- L-phenylalanine biosynthesis III (cytosolic, plants): 2, 2
- D-galactose detoxification: 2, 2
- methyl phomopsenoate biosynthesis: 2, 1
- flavin biosynthesis IV (mammalian): 2, 1
- thiazole biosynthesis II (aerobic bacteria): 2, 3
- conversion of succinate to propanoate: 2, 3
- dTDP-3-acetamido-3,6-dideoxy-alpha-D-glucose biosynthesis: 2, 2
- dTDP-6-deoxy-alpha-D-allose biosynthesis: 2, 2
- dTDP-D-beta-fucofuranose biosynthesis: 2, 2
- dTDP-D-desosamine biosynthesis: 2, 2
- dTDP-D-forosamine biosynthesis: 2, 2
- dTDP-D-olivose, dTDP-D-oliose and dTDP-D-mycarose biosynthesis: 2, 2
- dTDP-L-megosamine biosynthesis: 2, 2
- dTDP-L-mycarose biosynthesis: 2, 2
- dTDP-L-olivose biosynthesis: 2, 2
- dTDP-N-acetylthomosamine biosynthesis: 2, 2
- dTDP-N-acetylviosamine biosynthesis: 2, 2
- dTDP-alpha-D-mycaminose biosynthesis: 2, 2
- dTDP-beta-L-4-epi-vancosamine biosynthesis: 2, 2
- dTDP-beta-L-digitoxose biosynthesis: 2, 2
- L-alanine degradation II (to D-lactate): 2, 2
- tRNA-uridine 2-thiolation (bacteria): 2, 4
- L-isoleucine biosynthesis III: 2, 2
- L-valine biosynthesis: 2, 2
- pyruvate fermentation to isobutanol (engineered): 2, 2
- UDP-N-acetyl-beta-L-quinovosamine biosynthesis: 2, 2
- CMP-N-acetylneuraminate biosynthesis I (eukaryotes): 2, 2
- purine deoxyribonucleosides degradation I: 2, 1
- purine deoxyribonucleosides degradation II: 2, 1
- xylitol degradation: 2, 2
- pyrimidine ribonucleosides salvage I: 2, 1
- archaetidylserine and archaetidylethanolamine biosynthesis: 2, 1
- L-glutamine biosynthesis III: 2, 2
- L-phenylalanine biosynthesis I: 2, 1
- salinosporamide A biosynthesis: 2, 2
- glycocholate metabolism (bacteria): 2, 2
- CMP phosphorylation: 2, 3
- 3-dehydroquinate biosynthesis II (archaea): 2, 3
- ectoine biosynthesis: 2, 3
- grixazone biosynthesis: 2, 3
- norspermidine biosynthesis: 2, 3
- L-glutamate degradation II: 2, 2
- L-asparagine degradation III (mammalian): 2, 4
- nitric oxide biosynthesis II (mammals): 2, 2
- urea cycle: 2, 2
- L-arabinose degradation I: 2, 2
- sulfate activation for sulfonation: 2, 4
- L-methionine degradation I (to L-homocysteine): 2, 2
- S-adenosyl-L-methionine cycle II: 2, 2
- L-cysteine biosynthesis I: 2, 3
- L-lysine fermentation to acetate and butanoate: 2, 2
- acetate and ATP formation from acetyl-CoA I: 2, 2
- acetylene degradation: 2, 2
- ethanolamine utilization: 2, 2
- gallate degradation III (anaerobic): 2, 2
- methanogenesis from acetate: 2, 2
- lipoate biosynthesis and incorporation I: 2, 2
- palmitoleate biosynthesis I (from (5Z)-dodec-5-enoate): 2, 1
- (5Z)-dodecenoate biosynthesis I: 2, 2
- nicotine degradation IV: 2, 1
- fatty acid elongation -- saturated: 2, 2
- di-trans,poly-cis-undecaprenyl phosphate biosynthesis: 2, 2
- oleandomycin activation/inactivation: 2, 6
- cis-vaccenate biosynthesis: 2, 2
- fatty acid biosynthesis initiation II: 2, 3
- superpathway of fatty acid biosynthesis initiation (E. coli): 2, 3
- 2-aminoethylphosphonate biosynthesis: 2, 2
- rhizocticin A and B biosynthesis: 2, 2
- phosphopantothenate biosynthesis I: 2, 2
- L-aspartate degradation II: 2, 2
- lipoate salvage II: 2, 1
- chitin degradation II (Vibrio): 2, 12
- thiamine diphosphate biosynthesis II (Bacillus): 2, 2
- palmitate biosynthesis II (bacteria and plants): 2, 2
- fatty acid biosynthesis initiation I: 2, 3
- L-glutamate degradation VII (to butanoate): 2, 2
- pyruvate fermentation to acetate VI: 2, 3
- reductive monocarboxylic acid cycle: 2, 2
- glycine cleavage: 2, 2
- brassinosteroid biosynthesis II: 2, 1
- pyridine nucleotide cycling (plants): 2, 2
- trans-zeatin biosynthesis: 2, 1
- NAD/NADP-NADH/NADPH mitochondrial interconversion (yeast): 2, 2
- NADH to cytochrome bd oxidase electron transfer II: 2, 3
- queuosine biosynthesis: 2, 3
- peptidoglycan biosynthesis II (staphylococci): 2, 1
- NAD/NADH phosphorylation and dephosphorylation: 2, 5
- NADH to cytochrome bd oxidase electron transfer I: 2, 6
- pyruvate fermentation to acetate V: 2, 4
- pyruvate to cytochrome bd oxidase electron transfer: 2, 3
- NADH to fumarate electron transfer: 2, 2
- protein N-glycosylation processing phase (yeast): 2, 2
- Escherichia coli serotype O9a O-antigen biosynthesis: 2, 2
- crotonyl-CoA/ethylmalonyl-CoA/hydroxybutyryl-CoA cycle (engineered): 2, 3
- poly(3-O-beta-D-glucopyranosyl-N-acetylgalactosamine 1-phosphate) wall teichoic acid biosynthesis: 2, 1
- L-lyxose degradation: 2, 2
- shinorine biosynthesis: 2, 1
- D-xylose degradation I: 2, 2
- glycogen biosynthesis III (from alpha-maltose 1-phosphate): 2, 2
- trehalose biosynthesis I: 2, 1
- L-cysteine biosynthesis IX (Trichomonas vaginalis): 2, 2
- 4-amino-2-methyl-5-diphosphomethylpyrimidine biosynthesis (yeast): 2, 2
- thiamine salvage II: 2, 2
- pyridoxal 5'-phosphate salvage I: 2, 1
- pyridoxal 5'-phosphate salvage II (plants): 2, 1
- D-galactosamine and N-acetyl-D-galactosamine degradation: 2, 2
- N-acetyl-D-galactosamine degradation: 2, 2
- galactitol degradation: 2, 2
- lactose and galactose degradation I: 2, 2
- chitin biosynthesis: 2, 2
- starch biosynthesis: 2, 2
- sucrose degradation II (sucrose synthase): 2, 2
- sucrose degradation IV (sucrose phosphorylase): 2, 2
- peptidoglycan biosynthesis I (meso-diaminopimelate containing): 2, 2
- 1,5-anhydrofructose degradation: 2, 2
- coenzyme A biosynthesis II (eukaryotic): 2, 2
- hydrogen sulfide biosynthesis II (mammalian): 1, 1
- L-lactaldehyde degradation (anaerobic): 1, 1
- GDP-6-deoxy-D-altro-heptose biosynthesis: 1, 1
- CMP-legionaminate biosynthesis I: 1, 1
- butanol and isobutanol biosynthesis (engineered): 1, 1
- pyruvate fermentation to butanol II (engineered): 1, 1
- D-glucosaminate degradation: 1, 1
- Entner-Doudoroff shunt: 1, 1
- Kdo transfer to lipid IVA II: 1, 1
- 2,3-dihydroxybenzoate biosynthesis: 1, 1
- salicylate biosynthesis I: 1, 1
- L-galactose degradation: 1, 1
- bacimethrin and bacimethrin pyrophosphate biosynthesis: 1, 1
- L-serine biosynthesis II: 1, 1
- L-methionine biosynthesis III: 1, 2
- L-methionine salvage from L-homocysteine: 1, 2
- tetrahydromethanopterin biosynthesis: 1, 1
- 3,8-divinyl-chlorophyllide a biosynthesis II (anaerobic): 1, 1
- guanine and guanosine salvage II: 1, 1
- 6-hydroxymethyl-dihydropterin diphosphate biosynthesis III (Chlamydia): 1, 1
- 6-hydroxymethyl-dihydropterin diphosphate biosynthesis I: 1, 1
- 6-hydroxymethyl-dihydropterin diphosphate biosynthesis IV (Plasmodium): 1, 1
- drosopterin and aurodrosopterin biosynthesis: 1, 1
- erythro-tetrahydrobiopterin biosynthesis I: 1, 1
- erythro-tetrahydrobiopterin biosynthesis II: 1, 1
- tetrahydromonapterin biosynthesis: 1, 1
- threo-tetrahydrobiopterin biosynthesis: 1, 1
- tRNA-uridine 2-thiolation (yeast mitochondria): 1, 1
- (3R)-linalool biosynthesis: 1, 1
- (3S)-linalool biosynthesis: 1, 1
- geranyl diphosphate biosynthesis: 1, 1
- ipsdienol biosynthesis: 1, 1
- linalool biosynthesis I: 1, 1
- mono-trans, poly-cis decaprenyl phosphate biosynthesis: 1, 1
- viridicatumtoxin biosynthesis: 1, 1
- methylglyoxal degradation I: 1, 1
- glycine betaine degradation II (mammalian): 1, 1
- glycine biosynthesis I: 1, 1
- ethylene glycol degradation: 1, 1
- L-glutamate biosynthesis III: 1, 3
- nitrate reduction V (assimilatory): 1, 3
- nitrate reduction VI (assimilatory): 1, 3
- GABA shunt: 1, 1
- L-glutamate degradation IV: 1, 1
- L-glutamate degradation IX (via 4-aminobutanoate): 1, 1
- L-glutamine degradation I: 1, 2
- L-glutamate biosynthesis IV: 1, 2
- ammonia assimilation cycle I: 1, 2
- 4,4'-disulfanediyldibutanoate degradation: 1, 1
- 3,3'-disulfanediyldipropannoate degradation: 1, 1
- beta-D-glucuronide and D-glucuronate degradation: 1, 1
- chitin degradation I (archaea): 1, 3
- trehalose degradation I (low osmolarity): 1, 4
- trehalose degradation II (cytosolic): 1, 4
- trehalose degradation IV: 1, 4
- 2-O-alpha-mannosyl-D-glycerate degradation: 1, 1
- D-galactarate degradation I: 1, 1
- D-glucarate degradation I: 1, 1
- glycolate and glyoxylate degradation I: 1, 1
- GDP-6-deoxy-D-talose biosynthesis: 1, 1
- GDP-D-perosamine biosynthesis: 1, 1
- GDP-D-rhamnose biosynthesis: 1, 1
- GDP-L-colitose biosynthesis: 1, 1
- GDP-L-fucose biosynthesis I (from GDP-D-mannose): 1, 1
- GDP-mycosamine biosynthesis: 1, 1
- L-galactonate degradation: 1, 1
- CO2 fixation into oxaloacetate (anaplerotic): 1, 1
- cyanate degradation: 1, 1
- glyoxylate assimilation: 1, 1
- O-antigen building blocks biosynthesis (E. coli): 1, 2
- UDP-alpha-D-galactofuranose biosynthesis: 1, 2
- pectin degradation II: 1, 1
- guanosine nucleotides degradation III: 1, 1
- D-serine degradation: 1, 1
- L-cysteine degradation II: 1, 1
- L-methionine biosynthesis II (plants): 1, 1
- L-serine degradation: 1, 1
- felinine and 3-methyl-3-sulfanylbutan-1-ol biosynthesis: 1, 1
- glutathione-mediated detoxification I: 1, 1
- L-cysteine biosynthesis III (from L-homocysteine): 1, 1
- L-methionine degradation II: 1, 1
- L-threonine degradation I: 1, 1
- hypoglycin biosynthesis: 1, 1
- fucose degradation: 1, 1
- ADP-L-glycero-beta-D-manno-heptose biosynthesis: 1, 2
- detoxification of reactive carbonyls in chloroplasts: 1, 2
- methylglyoxal degradation III: 1, 2
- brassicicene C biosynthesis: 1, 1
- fusicoccin A biosynthesis: 1, 1
- geranylgeranyl diphosphate biosynthesis: 1, 1
- ophiobolin F biosynthesis: 1, 1
- paspaline biosynthesis: 1, 1
- plaunotol biosynthesis: 1, 1
- polymyxin resistance: 1, 1
- D-threitol degradation: 1, 1
- D-allose degradation: 1, 1
- pyrimidine deoxyribonucleotides dephosphorylation: 1, 2
- DIBOA-glucoside biosynthesis: 1, 1
- demethylmenaquinol-8 biosynthesis I: 1, 1
- vancomycin resistance I: 1, 1
- pyruvate fermentation to acetoin III: 1, 1
- CMP-diacetamido-8-epilegionaminic acid biosynthesis: 1, 1
- CMP-pseudaminate biosynthesis: 1, 1
- superpathway of UDP-N-acetylglucosamine-derived O-antigen building blocks biosynthesis: 1, 1
- CMP-N-acetylneuraminate biosynthesis II (bacteria): 1, 1
- guanosine deoxyribonucleotides de novo biosynthesis I: 1, 2
- guanosine deoxyribonucleotides de novo biosynthesis II: 1, 2
- 2'-deoxy-alpha-D-ribose 1-phosphate degradation: 1, 1
- alginate degradation: 1, 1
- D-arabinose degradation I: 1, 1
- D-arabinose degradation II: 1, 1
- biotin biosynthesis from 8-amino-7-oxononanoate I: 1, 1
- adenosine deoxyribonucleotides de novo biosynthesis: 1, 1
- adenosine deoxyribonucleotides de novo biosynthesis II: 1, 1
- N6-L-threonylcarbamoyladenosine37-modified tRNA biosynthesis: 1, 1
- Escherichia coli serotype O86 O-antigen biosynthesis: 1, 1
- UTP and CTP dephosphorylation I: 1, 1
- UTP and CTP dephosphorylation II: 1, 1
- L-phenylalanine biosynthesis II: 1, 1
- L-tyrosine biosynthesis I: 1, 1
- L-tyrosine biosynthesis II: 1, 1
- L-tyrosine biosynthesis III: 1, 1
- bile acids degradation: 1, 1
- type I lipoteichoic acid biosynthesis (S. aureus): 1, 2
- tunicamycin biosynthesis: 1, 1
- cardiolipin biosynthesis I: 1, 2
- ethylene glycol biosynthesis (engineered): 1, 1
- lactose degradation III: 1, 8
- L-asparagine degradation I: 1, 3
- superpathway of L-aspartate and L-asparagine biosynthesis: 1, 3
- L-asparagine biosynthesis II: 1, 2
- L-arginine degradation III (arginine decarboxylase/agmatinase pathway): 1, 1
- arginine dependent acid resistance: 1, 1
- putrescine biosynthesis I: 1, 1
- putrescine biosynthesis IV: 1, 1
- spermidine biosynthesis III: 1, 1
- rutin degradation (plants): 1, 3
- 4-hydroxy-2(1H)-quinolone biosynthesis: 1, 3
- acridone alkaloid biosynthesis: 1, 3
- superpathway of dTDP-glucose-derived O-antigen building blocks biosynthesis: 1, 1
- adenosine nucleotides degradation III: 1, 1
- melibiose degradation: 1, 2
- allantoin degradation to ureidoglycolate I (urea producing): 1, 1
- allantoin degradation to ureidoglycolate II (ammonia producing): 1, 1
- L-alanine biosynthesis I: 1, 1
- L-alanine degradation I: 1, 1
- L-alanine degradation IV: 1, 1
- L-alanine biosynthesis II: 1, 1
- L-alanine degradation III: 1, 1
- L-threonine degradation II: 1, 1
- menaquinol-8 biosynthesis: 1, 1
- (aminomethyl)phosphonate degradation: 1, 1
- adenine and adenosine salvage I: 1, 1
- adenine and adenosine salvage II: 1, 1
- glyphosate degradation III: 1, 1
- fatty acid beta-oxidation (peroxisome, yeast): 1, 1
- fatty acid beta-oxidation I: 1, 1
- fatty acid beta-oxidation II (peroxisome): 1, 1
- fatty acid beta-oxidation VI (peroxisome): 1, 1
- pyruvate fermentation to (R)-acetoin I: 1, 1
- pyruvate fermentation to (R)-acetoin II: 1, 1
- pyruvate fermentation to (S)-acetoin: 1, 1
- glycine degradation (Stickland reaction): 1, 1
- 2-acetamido-4-amino-2,4,6-trideoxy-alpha-D-galactosyl-diphospho-ditrans,octacis-undecaprenol biosynthesis: 1, 1
- UDP-N,N'-diacetylbacillosamine biosynthesis: 1, 1
- UDP-N-acetyl-alpha-D-fucosamine biosynthesis: 1, 1
- UDP-N-acetyl-alpha-D-quinovosamine biosynthesis: 1, 1
- UDP-yelosamine biosynthesis: 1, 1
- 8-amino-7-oxononanoate biosynthesis III: 1, 2
- gentamicin biosynthesis: 1, 1
- lipoate biosynthesis and incorporation II: 1, 1
- lipoate biosynthesis and incorporation III (Bacillus): 1, 1
- UDP-2,3-diacetamido-2,3-dideoxy-alpha-D-mannuronate biosynthesis: 1, 1
- S-methyl-5-thio-alpha-D-ribose 1-phosphate degradation I: 1, 1
- nicotine degradation I (pyridine pathway): 1, 1
- trans-4-hydroxy-L-proline degradation I: 1, 1
- lipoprotein posttranslational modification: 1, 1
- triclosan resistance: 1, 1
- ornithine lipid biosynthesis: 1, 1
- methanogenesis from trimethylamine: 1, 1
- NADH repair: 1, 1
- androstenedione degradation: 1, 2
- pyruvate decarboxylation to acetyl CoA: 1, 4
- L-aspartate biosynthesis: 1, 1
- L-aspartate degradation I: 1, 1
- chitin degradation III (Serratia): 1, 3
- thiamine diphosphate biosynthesis III (Staphylococcus): 1, 1
- methylthiopropanoate degradation I (cleavage): 1, 1
- lipoate salvage I: 1, 1
- juvenile hormone III biosynthesis II: 1, 1
- fatty acid biosynthesis initiation III: 1, 1
- fatty acid biosynthesis (plant mitochondria): 1, 1
- mupirocin biosynthesis: 1, 1
- palmitate biosynthesis I (animals and fungi): 1, 1
- alkane biosynthesis I: 1, 2
- tRNA-uridine 2-thiolation (thermophilic bacteria): 1, 1
- rhamnogalacturonan type I degradation II (bacteria): 1, 1
- isopropanol biosynthesis (engineered): 1, 1
- pyruvate fermentation to acetate I: 1, 1
- pyruvate fermentation to acetate III: 1, 1
- pyruvate fermentation to acetate VII: 1, 1
- pyruvate fermentation to acetone: 1, 1
- pyruvate fermentation to ethanol III: 1, 1
- pyruvate fermentation to hexanol (engineered): 1, 1
- sulfoacetaldehyde degradation III: 1, 1
- glycine biosynthesis II: 1, 1
- methanogenesis from dimethylamine: 1, 1
- heptadecane biosynthesis: 1, 2
- hydrogen production III: 1, 1
- hydrogen production VI: 1, 1
- hydrogen production VIII: 1, 1
- mannosylglucosylglycerate biosynthesis I: 1, 1
- cellulose and hemicellulose degradation (cellulolosome): 1, 1
- methanofuran biosynthesis: 1, 1
- thioredoxin pathway: 1, 1
- 3-dehydroquinate biosynthesis I: 1, 1
- gallate biosynthesis: 1, 1
- quinate degradation I: 1, 1
- quinate degradation II: 1, 1
- formate to nitrite electron transfer: 1, 2
- 2-oxoglutarate decarboxylation to succinyl-CoA: 1, 2
- alpha-dystroglycan glycosylation: 1, 1
- poly(ribitol phosphate) wall teichoic acid biosynthesis I (B. subtilis): 1, 1
- poly(ribitol phosphate) wall teichoic acid biosynthesis II (S. aureus): 1, 1
- acetan biosynthesis: 1, 4
- xanthan biosynthesis: 1, 4
- juvenile hormone III biosynthesis I: 1, 1
- sulfur reduction III: 1, 1
- cytidine-5'-diphosphate-glycerol biosynthesis: 1, 1
- brassinosteroid biosynthesis I: 1, 1
- arsenate detoxification I (glutaredoxin): 1, 1
- tetrapyrrole biosynthesis I (from glutamate): 1, 1
- glutathione-mediated detoxification II: 1, 2
- L-selenocysteine biosynthesis I (bacteria): 1, 1
- L-selenocysteine biosynthesis II (archaea and eukaryotes): 1, 1
- gamma-glutamyl cycle: 1, 3
- glutathione degradation (DUG pathway - yeast): 1, 3
- glutaminyl-tRNAgln biosynthesis via transamidation: 1, 1
- NAD salvage pathway III (to nicotinamide riboside): 1, 1
- methanogenesis from methylamine: 1, 1
- limonene degradation III (to perillate): 1, 10
- phosphatidylcholine acyl editing: 1, 1
- phosphatidylcholine biosynthesis VII: 1, 1
- cis-zeatin biosynthesis: 1, 2
- L-valine degradation I: 1, 3
- NADH to cytochrome bo oxidase electron transfer II: 1, 1
- aerobic respiration II (cytochrome c) (yeast): 1, 1
- nitrate reduction VIIIb (dissimilatory): 1, 1
- L-homomethionine biosynthesis: 1, 1
- L-leucine degradation I: 1, 3
- ubiquinol-8 biosynthesis (eukaryotic): 1, 1
- ubiquinol-8 biosynthesis (prokaryotic): 1, 1
- vancomycin resistance II: 1, 1
- L-lysine biosynthesis IV: 1, 2
- L-lysine degradation II (L-pipecolate pathway): 1, 2
- L-lysine degradation V: 1, 2
- L-lysine degradation XI (mammalian): 1, 2
- Fe(II) oxidation: 1, 4
- NADH to cytochrome bo oxidase electron transfer I: 1, 4
- aerobic respiration I (cytochrome c): 1, 4
- aerobic respiration III (alternative oxidase pathway): 1, 4
- L-glutamate degradation V (via hydroxyglutarate): 1, 2
- superpathway of glycolysis, pyruvate dehydrogenase, TCA, and glyoxylate bypass: 1, 2
- pyruvate to cytochrome bo oxidase electron transfer: 1, 1
- L-glutamate biosynthesis I: 1, 1
- L-glutamine degradation II: 1, 1
- ATP biosynthesis: 1, 5
- adenosylcobalamin salvage from cobalamin: 1, 1
- cobalamin salvage (eukaryotic): 1, 1
- L-asparagine biosynthesis I: 1, 1
- glycerol-3-phosphate to fumarate electron transfer: 1, 1
- hydrogen to fumarate electron transfer: 1, 1
- retinol biosynthesis: 1, 2
- the visual cycle I (vertebrates): 1, 2
- L-phenylalanine degradation IV (mammalian, via side chain): 1, 2
- penicillin G and penicillin V biosynthesis: 1, 2
- phenylacetate degradation I (aerobic): 1, 2
- phenylacetate degradation II (anaerobic): 1, 2
- NADH to dimethyl sulfoxide electron transfer: 1, 1
- NADH to hydrogen peroxide electron transfer: 1, 1
- NADH to trimethylamine N-oxide electron transfer: 1, 1
- nitrate reduction VIII (dissimilatory): 1, 1
- alginate biosynthesis II (bacterial): 1, 1
- phosphatidylinositol mannoside biosynthesis: 1, 1
- D-erythronate degradation I: 1, 1
- D-erythronate degradation II: 1, 1
- D-threonate degradation: 1, 1
- L-threonate degradation: 1, 1
- succinate to cytochrome bd oxidase electron transfer: 1, 2
- L-isoleucine degradation I: 1, 3
- 5-nitroanthranilate degradation: 1, 1
- gentisate degradation I: 1, 1
- 3-chlorobenzoate degradation II (via protocatechuate): 1, 1
- L-ascorbate degradation I (bacterial, anaerobic): 1, 1
- L-ascorbate degradation II (bacterial, aerobic): 1, 1
- ribose phosphorylation: 1, 1
- 5,6-dimethylbenzimidazole biosynthesis I (aerobic): 1, 1
- roseoflavin biosynthesis: 1, 1
- D-arabitol degradation: 1, 1
- xanthine and xanthosine salvage: 1, 1
- pyrimidine ribonucleosides degradation: 1, 1
- UDP-alpha-D-glucuronate biosynthesis (from UDP-glucose): 1, 3
- UDP-alpha-D-galactose biosynthesis: 1, 1
- colanic acid building blocks biosynthesis: 1, 1
- UDP-N-acetyl-D-galactosamine biosynthesis I: 1, 1
- UDP-alpha-D-xylose biosynthesis: 1, 1
- propane degradation I: 1, 1
- propane degradation II: 1, 1
- 2,5-xylenol and 3,5-xylenol degradation: 1, 1
- NAD biosynthesis from 2-amino-3-carboxymuconate semialdehyde: 1, 1
- rutin degradation: 1, 1
- pyruvate fermentation to ethanol I: 1, 1
- sucrose degradation V (sucrose alpha-glucosidase): 1, 1
- Methanobacterium thermoautotrophicum biosynthetic metabolism: 1, 4
- L-arginine degradation VI (arginase 2 pathway): 1, 1
- L-ornithine degradation II (Stickland reaction): 1, 1
- L-proline biosynthesis II (from arginine): 1, 1
- trehalose biosynthesis II: 1, 1
- trehalose biosynthesis III: 1, 1
- 4-amino-2-methyl-5-diphosphomethylpyrimidine biosynthesis: 1, 1
- nonaprenyl diphosphate biosynthesis I: 1, 1
- PRPP biosynthesis: 1, 1
- heme b biosynthesis I (aerobic): 1, 1
- superpathway of heme b biosynthesis from uroporphyrinogen-III: 1, 1
- L-threonine biosynthesis: 1, 1
- thiamine diphosphate biosynthesis IV (eukaryotes): 1, 1
- thiamine formation from pyrithiamine and oxythiamine (yeast): 1, 1
- thiamine salvage IV (yeast): 1, 1
- thiamine diphosphate biosynthesis I (E. coli): 1, 1
- thiamine salvage I: 1, 1
- p-HBAD biosynthesis: 1, 1
- dimycocerosyl triglycosyl phenolphthiocerol biosynthesis: 1, 1
- ethylene biosynthesis III (microbes): 1, 1
- reactive oxygen species degradation: 1, 1
- superoxide radicals degradation: 1, 1
- UDP-alpha-D-glucose biosynthesis I: 1, 1
- glycogen biosynthesis I (from ADP-D-Glucose): 1, 1
- glycogen degradation II: 1, 1
- starch degradation III: 1, 1
- starch degradation V: 1, 1
- streptomycin biosynthesis: 1, 1
- assimilatory sulfate reduction II: 1, 3
- assimilatory sulfate reduction III: 1, 3
- dissimilatory sulfate reduction I (to hydrogen sufide)): 1, 3
- dissimilatory sulfate reduction II (to thiosulfate): 1, 3
- sulfite oxidation III: 1, 3
- FR-900098 and FR-33289 antibiotics biosynthesis: 1, 1
- sulfoacetaldehyde degradation I: 1, 1
- sulfolactate degradation II: 1, 1
- D-sorbitol biosynthesis I: 1, 1
- sucrose biosynthesis III: 1, 1
- D-cycloserine biosynthesis: 1, 1
- L-cysteine biosynthesis VII (from S-sulfo-L-cysteine): 1, 1
- seleno-amino acid biosynthesis (plants): 1, 1
- 2'-deoxymugineic acid phytosiderophore biosynthesis: 1, 1
- S-adenosyl-L-methionine biosynthesis: 1, 1
- ethylene biosynthesis I (plants): 1, 1
- omega-sulfo-II-dihydromenaquinone-9 biosynthesis: 1, 1
- NAD salvage pathway II (PNC IV cycle): 1, 1
- NAD salvage pathway I (PNC VI cycle): 1, 1
- NAD salvage pathway V (PNC V cycle): 1, 1
- aliphatic glucosinolate biosynthesis, side chain elongation cycle: 1, 1
- NAD phosphorylation and dephosphorylation: 1, 1
- NAD phosphorylation and transhydrogenation: 1, 1
- N-acetylglucosamine degradation II: 1, 2
- 1D-myo-inositol hexakisphosphate biosynthesis III (Spirodela polyrrhiza): 1, 1
- 1D-myo-inositol hexakisphosphate biosynthesis IV (Dictyostelium): 1, 1
- di-myo-inositol phosphate biosynthesis: 1, 1
- mycothiol biosynthesis: 1, 1
- myo-inositol biosynthesis: 1, 1
- phosphatidylinositol biosynthesis I (bacteria): 1, 1
- heparan sulfate degradation: 1, 6
- ulvan degradation: 1, 4
- heparin degradation: 1, 6
- D-mannose degradation: 1, 1
- mannitol biosynthesis: 1, 1
- mannitol degradation II: 1, 1